# Sulfur relay system - Alicyclobacillus acidocaldarius subsp. acidocaldarius Tc-4-1
KEGG pathway aad04122
Organism: Alicyclobacillus acidocaldarius subsp. acidocaldarius Tc-4-1 (Prokaryotes > Bacteria > Bacilli > Alicyclobacillus)
Projected from a reference pathway through KEGG orthologs, so not all of it need apply to this organism.
Class: Genetic Information Processing > Folding, sorting and degradation

Ubiquitin and ubiquitin-like proteins (Ubls) are signalling messengers that control many cellular functions, such as cell proliferation, apoptosis, and DNA repair. It is suggested that Ub-protein modification evolved from prokaryotic sulfurtransfer systems. Molybdenum cofactor (Moco) and thiamin are sulfur-containing cofactors whose biosynthesis includes a key sulfur transfer step that uses unique sulfur carrier proteins, MoaD and ThiS. Ubiquitin, MoaD, and ThiS are all structurally related proteins whose C-termini are activated through adenylation by homologous E1-like enzymes. s2T biosynthesis may share similar chemistry with Moco and thiamin synthesis. In Saccharomyces cerevisiae, Urm1 and Uba4 function as part of a ubl protein conjugation system, though they have sequence homology to bacterial sulfur-transfer enzymes and the ability to function in sulfur transfer.

[Interactions and regulation (reference wiring, genes placed by orthology)]
* iscS activates sseA.
* moaE binds moeB.
* moaE activates moaE.
* iscS activates moeB.
* iscS activates thiI.

[Genes]
* iscS (TC41_1184): Cysteine desulfurase [K04487; EC 2.8.1.7]
* iscS (TC41_2144): Cysteine desulfurase [K04487; EC 2.8.1.7]
* sseA (TC41_0962): Rhodanese domain protein [K01011; EC 2.8.1.1, 2.8.1.2]
* mnmA (TC41_0957): tRNA(5-methylaminomethyl-2-thiouridylate)-methyl transferase [K00566; EC 2.8.1.13]
* moaA (TC41_3144): molybdenum cofactor biosynthesis protein A [K03639; EC 4.1.99.22]
* moaE (TC41_1658): molybdopterin converting factor, subunit 1 [K21142; EC 2.8.1.12]
* moeB (TC41_2772): UBA/THIF-type NAD/FAD binding protein [K21029; EC 2.7.7.80]
* moaC (TC41_1657): molybdenum cofactor biosynthesis protein C [K03637; EC 4.6.1.17]
* thiI (TC41_1185): thiamine biosynthesis/tRNA modification protein ThiI [K03151; EC 2.8.1.4]
* TC41_2774: thiamine biosynthesis protein ThiS [K03154]
* TC41_1907: hypothetical protein [K21140; EC 3.13.1.6]
